# Metabolic pathways - Mycolicibacterium smegmatis INHR2 (part 6 of 10)
KEGG pathway msh01100
Organism: Mycolicibacterium smegmatis INHR2 (Prokaryotes > Bacteria > Actinomycetota > Mycolicibacterium)
The steps and any description are KEGG's general ones. This genome's genes are matched to them by orthology.

## C1-unit interconversion, prokaryotes (module M00140, partly present)
Step 3: 5,10-Methenyltetrahydrofolate <=> 10-Formyltetrahydrofolate. 5,10-Methenyltetrahydrofolate + H2O <=> 10-Formyltetrahydrofolate + H+ (R01655, EC 3.5.4.9). Catalysed by methylenetetrahydrofolate dehydrogenase (NADP+) / methenyltetrahydrofolate cyclohydrolase: LI98_08220.
Step 4: 10-Formyltetrahydrofolate <=> Tetrahydrofolate. Reaction R00943. No gene is listed for this step.

## Histidine degradation, histidine => N-formiminoglutamate => glutamate (module M00045, partly present)
Step 1: L-Histidine <=> Urocanate. L-Histidine <=> Urocanate + Ammonia (R01168, EC 4.3.1.3). Catalysed by histidine ammonia-lyase: LI98_05895.
Step 2: Urocanate <=> 4-Imidazolone-5-propanoate. 4-Imidazolone-5-propanoate <=> Urocanate + H2O (R02914, EC 4.2.1.49). Catalysed by urocanate hydratase: LI98_05875.
Step 3: 4-Imidazolone-5-propanoate <=> N-Formimino-L-glutamate. 4-Imidazolone-5-propanoate + H2O <=> N-Formimino-L-glutamate (R02288, EC 3.5.2.7). Catalysed by imidazolonepropionase: LI98_05890.
Step 4: N-Formimino-L-glutamate <=> N-Formyl-L-glutamate. Reaction R02286. No gene is listed for this step.
Step 5: N-Formyl-L-glutamate <=> L-Glutamate. Reaction R00525. No gene is listed for this step.

## Isoleucine biosynthesis, pyruvate => 2-oxobutanoate (module M00535, partly present)
Step 1: Pyruvate <=> (R)-2-Methylmalate. Reaction R07399. No gene is listed for this step.
Step 2: (R)-2-Methylmalate <=> 2-Methylmaleate. (R)-2-Methylmalate <=> 2-Methylmaleate + H2O (R03896, EC 4.2.1.35). Catalysed by 3-isopropylmalate/(R)-2-methylmalate dehydratase large subunit: LI98_11875, LI98_12475, LI98_33875; 3-isopropylmalate/(R)-2-methylmalate dehydratase small subunit: LI98_11880, LI98_12470, LI98_33870.
Step 3: 2-Methylmaleate <=> D-erythro-3-Methylmalate. 2-Methylmaleate + H2O <=> D-erythro-3-Methylmalate (R03898, EC 4.2.1.35). Catalysed by 3-isopropylmalate/(R)-2-methylmalate dehydratase large subunit: LI98_11875, LI98_12475, LI98_33875; 3-isopropylmalate/(R)-2-methylmalate dehydratase small subunit: LI98_11880, LI98_12470, LI98_33870.
Step 4: D-erythro-3-Methylmalate <=> 2-Oxobutanoate. 2-Oxobutanoate + CO2 + NADH + H+ <=> D-erythro-3-Methylmalate + NAD+ (R00994, EC 1.1.1.85). Catalysed by 3-isopropylmalate dehydrogenase: LI98_11835, LI98_16335.

## Galactose degradation, Leloir pathway, galactose => alpha-D-glucose-1P (module M00632, partly present)
Step 1: D-Galactose <=> alpha-D-Galactose (R10619, EC 5.1.3.3). Catalysed by aldose 1-epimerase: LI98_03565.
Step 2: alpha-D-Galactose <=> alpha-D-Galactose 1-phosphate. ATP + alpha-D-Galactose <=> ADP + alpha-D-Galactose 1-phosphate (R01092, EC 2.7.1.6). Catalysed by galactokinase: LI98_18365.
Step 3: alpha-D-Galactose 1-phosphate + UDP-glucose <=> UDP-alpha-D-galactose + D-Glucose 1-phosphate. Reaction R00955. No gene is listed for this step.
Step 4: UDP-alpha-D-galactose <=> UDP-glucose. Reaction R00291 (LI98_04695, LI98_29600, LI98_30385), as in step 1 of module M01004.

## Catechol ortho-cleavage, catechol => 3-oxoadipate (module M00568, partly present)
Step 1: Catechol <=> cis,cis-Muconate. Catechol + Oxygen <=> cis,cis-Muconate (R00817, EC 1.13.11.1). Catalysed by catechol 1,2-dioxygenase: LI98_09540.
Step 2: cis,cis-Muconate <=> (S)-5-Oxo-2,5-dihydrofuran-2-acetate. Reaction R06989. No gene is listed for this step.
Step 3: (S)-5-Oxo-2,5-dihydrofuran-2-acetate <=> 2-Oxo-2,3-dihydrofuran-5-acetate (R06990, EC 5.3.3.4). Catalysed by muconolactone D-isomerase: LI98_09545, LI98_20090.
Step 4: 2-Oxo-2,3-dihydrofuran-5-acetate <=> 3-Oxoadipate. 2-Oxo-2,3-dihydrofuran-5-acetate + H2O <=> 3-Oxoadipate (R02991, EC 3.1.1.24). Catalysed by 3-oxoadipate enol-lactonase: LI98_09470.

## Thiamine salvage pathway, HMP/HET => TMP (module M00899, partly present)
Step 1: 5-(2-Hydroxyethyl)-4-methylthiazole <=> 4-Methyl-5-(2-phosphooxyethyl)thiazole. Reaction R04448. No gene is listed for this step.
Step 2: New starting compound: 4-Amino-5-hydroxymethyl-2-methylpyrimidine <=> 4-Amino-2-methyl-5-(phosphooxymethyl)pyrimidine. ATP + 4-Amino-5-hydroxymethyl-2-methylpyrimidine <=> ADP + 4-Amino-2-methyl-5-(phosphooxymethyl)pyrimidine (R03471, EC 2.7.1.49). Catalysed by hydroxymethylpyrimidine/phosphomethylpyrimidine kinase: LI98_04105.
Step 3: 4-Amino-2-methyl-5-(phosphooxymethyl)pyrimidine <=> 4-Amino-5-hydroxymethyl-2-methylpyrimidine diphosphate. Reaction R04509 (LI98_04105), as in step 7 of module M00895.
Step 4: 4-Amino-5-hydroxymethyl-2-methylpyrimidine diphosphate + 4-Methyl-5-(2-phosphooxyethyl)thiazole <=> Thiamin monophosphate. 4-Amino-5-hydroxymethyl-2-methylpyrimidine diphosphate + 4-Methyl-5-(2-phosphooxyethyl)thiazole <=> Diphosphate + Thiamin monophosphate (R03223, EC 2.5.1.3). Catalysed by thiamine-phosphate pyrophosphorylase: LI98_03925.

## GABA biosynthesis, eukaryotes, putrescine => GABA (module M00135, partly present)
Step 1: Putrescine <=> N-Acetylputrescine. Reaction R01156. No gene is listed for this step.
Step 2: N-Acetylputrescine <=> N4-Acetylaminobutanal. N-Acetylputrescine + H2O + Oxygen <=> N4-Acetylaminobutanal + Ammonia + Hydrogen peroxide (R04025, EC 1.4.3.4). Catalysed by monoamine oxidase: LI98_10150.
Step 3: N4-Acetylaminobutanal <=> 4-Acetamidobutanoate. N4-Acetylaminobutanal + NAD+ + H2O <=> 4-Acetamidobutanoate + NADH + H+ (R05050, EC 1.2.1.3). Catalysed by aldehyde dehydrogenase (NAD+): LI98_01550, LI98_01635, LI98_02255, LI98_11145, LI98_12705, LI98_14340, LI98_16865, LI98_23745, LI98_28985.
Step 4: 4-Acetamidobutanoate <=> 4-Aminobutanoate. Reaction R01987. No gene is listed for this step.

## Toluene degradation, toluene => benzoate (module M00538, partly present)
Step 1: Toluene <=> Benzyl alcohol. Reaction R02550. No gene is listed for this step.
Step 2: Benzyl alcohol <=> Benzaldehyde. Benzyl alcohol + NAD+ <=> Benzaldehyde + NADH + H+ (R01763, EC 1.1.1.90). Catalysed by aryl-alcohol dehydrogenase: LI98_10140, LI98_20060.
Step 3: Benzaldehyde <=> Benzoate. Benzaldehyde + NAD+ + H2O <=> Benzoate + NADH + H+ (R01419, EC 1.2.1.28). Catalysed by benzaldehyde dehydrogenase (NAD): LI98_20660.

## Glycogen degradation, glycogen => glucose-6P (module M00855, partly present)
Step 1: Starch <=> D-Glucose 1-phosphate. Starch + Orthophosphate <=> Amylose + D-Glucose 1-phosphate (R02111, EC 2.4.1.1). Catalysed by glycogen phosphorylase: LI98_24315; 4-alpha-glucanotransferase: LI98_18270.
Step 2: D-Glucose 1-phosphate <=> D-Glucose 6-phosphate (R08639, EC 5.4.2.2). Catalysed by phosphoglucomutase: LI98_10640.

## Further reactions
Obtusifoliol <=> 4alpha-Methyl-5alpha-ergosta-8,14,24(28)-trien-3beta-ol. Obtusifoliol + 3 [Reduced NADPH---hemoprotein reductase] + 3 Oxygen <=> 4alpha-Methyl-5alpha-ergosta-8,14,24(28)-trien-3beta-ol + Formate + 3 [Oxidized NADPH---hemoprotein reductase] + 4 H2O (R05731, EC 1.14.14.154). Catalysed by sterol 14alpha-demethylase: LI98_29005.
3-Oxopropanoate <=> 3-Hydroxypropanoate. 3-Hydroxypropanoate + NADP+ <=> 3-Oxopropanoate + NADPH + H+ (R09289, EC 1.1.1.-). Catalysed by 3-hydroxypropanoate dehydrogenase: LI98_20065.
3-Hydroxypropionyl-CoA <=> Propenoyl-CoA. 3-Hydroxypropionyl-CoA <=> Propenoyl-CoA + H2O (R03045, EC 4.2.1.17). Catalysed by enoyl-CoA hydratase: LI98_05205, LI98_11580, LI98_15620, LI98_23295, LI98_26105; 3-hydroxyacyl-CoA dehydrogenase / enoyl-CoA hydratase / 3-hydroxybutyryl-CoA epimerase: LI98_28295.
Propenoyl-CoA <=> Propanoyl-CoA. Propanoyl-CoA + NADP+ <=> Propenoyl-CoA + NADPH + H+ (R00919, EC 1.3.1.-). Catalysed by acrylyl-CoA reductase (NADPH): LI98_10365.
2-Methylfumaryl-CoA <=> 3-Methylfumaryl-CoA (R09283, EC 5.4.1.3). Catalysed by 2-methylfumaryl-CoA isomerase: LI98_12290.
3-Methylfumaryl-CoA <=> (3S)-Citramalyl-CoA. 3-Methylfumaryl-CoA + H2O <=> (3S)-Citramalyl-CoA (R09282, EC 4.2.1.153). Catalysed by 3-methylfumaryl-CoA hydratase: LI98_09945.
Lanosterol <=> 4,4-Dimethyl-5alpha-cholesta-8,14,24-trien-3beta-ol. Lanosterol + 3 [Reduced NADPH---hemoprotein reductase] + 3 Oxygen <=> 4,4-Dimethyl-5alpha-cholesta-8,14,24-trien-3beta-ol + Formate + 3 [Oxidized NADPH---hemoprotein reductase] + 4 H2O (R05640, EC 1.14.14.154). Catalysed by sterol 14alpha-demethylase: LI98_29005.
OPC8-CoA <=> trans-2-Enoyl-OPC8-CoA. OPC8-CoA + FAD <=> trans-2-Enoyl-OPC8-CoA + FADH2 (R07888, EC 1.3.3.6). Catalysed by acyl-CoA oxidase: LI98_22150.
3-Oxo-OPC8-CoA <=> OPC6-CoA. OPC6-CoA + Acetyl-CoA <=> CoA + 3-Oxo-OPC8-CoA (R07891, EC 2.3.1.16). Catalysed by acetyl-CoA acyltransferase: LI98_15000, LI98_23915, LI98_25725.
OPC6-CoA <=> trans-2-Enoyl-OPC6-CoA. OPC6-CoA + FAD <=> trans-2-Enoyl-OPC6-CoA + FADH2 (R07892, EC 1.3.3.6). Catalysed by acyl-CoA oxidase: LI98_22150.
3-Oxo-OPC6-CoA <=> OPC4-CoA. OPC4-CoA + Acetyl-CoA <=> CoA + 3-Oxo-OPC6-CoA (R07895, EC 2.3.1.16). Catalysed by acetyl-CoA acyltransferase: LI98_15000, LI98_23915, LI98_25725.
OPC4-CoA <=> trans-2-Enoyl-OPC4-CoA. OPC4-CoA + FAD <=> trans-2-Enoyl-OPC4-CoA + FADH2 (R07896, EC 1.3.3.6). Catalysed by acyl-CoA oxidase: LI98_22150.
3-Oxo-OPC4-CoA <=> (+)-7-Isojasmonic acid CoA. (+)-7-Isojasmonic acid CoA + Acetyl-CoA <=> CoA + 3-Oxo-OPC4-CoA (R07899, EC 2.3.1.16). Catalysed by acetyl-CoA acyltransferase: LI98_15000, LI98_23915, LI98_25725.
(R)-3-Hydroxybutanoyl-CoA <=> Crotonoyl-CoA. (R)-3-Hydroxybutanoyl-CoA <=> Crotonoyl-CoA + H2O (R03027, EC 4.2.1.55). Catalysed by 3-hydroxybutyryl-CoA dehydratase: LI98_20700.
(2S)-Ethylmalonyl-CoA <=> (2R)-Ethylmalonyl-CoA (R09979, EC 5.1.99.1). Catalysed by methylmalonyl-CoA/ethylmalonyl-CoA epimerase: LI98_24345.
2-Oxoglutarate <=> L-Glutamate. L-Glutamate + NADP+ + H2O <=> 2-Oxoglutarate + Ammonia + NADPH + H+ (R00248, EC 1.4.1.13, 1.4.1.4). Catalysed by glutamate dehydrogenase (NADP+): LI98_26905; glutamate synthase (NADPH) large chain: LI98_16045, LI98_31940; glutamate synthase (NADPH) small chain: gltD (LI98_16050), gltD (LI98_31935).
D-Erythrose 4-phosphate + Glycerone phosphate <=> Sedoheptulose 1,7-bisphosphate. Sedoheptulose 1,7-bisphosphate <=> Glycerone phosphate + D-Erythrose 4-phosphate (R01829, EC 4.1.2.13). Catalysed by fructose-bisphosphate aldolase, class I: LI98_17460; fructose-bisphosphate aldolase, class II: LI98_03735, LI98_06855.
5'-Methylthioadenosine <=> 5-Methylthio-D-ribose. 5'-Methylthioadenosine + H2O <=> Adenine + 5-Methylthio-D-ribose (R01401, EC 3.2.2.9). Catalysed by adenosylhomocysteine nucleosidase: LI98_08750.
5'-Methylthioadenosine <=> S-Methyl-5-thio-D-ribose 1-phosphate. 5'-Methylthioadenosine + Orthophosphate <=> Adenine + S-Methyl-5-thio-D-ribose 1-phosphate (R01402, EC 2.4.2.28). Catalysed by 5'-methylthioadenosine phosphorylase: LI98_04905; purine-nucleoside/S-methyl-5'-thioadenosine phosphorylase / adenosine deaminase: LI98_20940.
Cobalt-sirohydrochlorin <=> Cobalt-factor III. Cobalt-sirohydrochlorin + S-Adenosyl-L-methionine <=> Cobalt-factor III + S-Adenosyl-L-homocysteine (R05808, EC 2.1.1.151). Catalysed by precorrin-2 C20-methyltransferase / precorrin-3B C17-methyltransferase: LI98_19250.
Cobalt-precorrin 4 <=> Cobalt-precorrin 5A. Cobalt-precorrin 4 + S-Adenosyl-L-methionine <=> Cobalt-precorrin 5A + S-Adenosyl-L-homocysteine (R05810, EC 2.1.1.271). Catalysed by precorrin-4/cobalt-precorrin-4 C11-methyltransferase: LI98_19270.
Cobalt-precorrin 6 <=> Cobalt-dihydro-precorrin 6. Cobalt-precorrin 6 + NADH + H+ <=> Cobalt-dihydro-precorrin 6 + NAD+ (R05812, EC 1.3.1.106). Catalysed by precorrin-6A/cobalt-precorrin-6A reductase: LI98_19265.
Cobalt-dihydro-precorrin 6 <=> Cobalt-precorrin 7. Cobalt-dihydro-precorrin 6 + S-Adenosyl-L-methionine <=> Cobalt-precorrin 7 + S-Adenosyl-L-homocysteine + CO2 (R07774, EC 2.1.1.196). Catalysed by precorrin-6B C5,15-methyltransferase / cobalt-precorrin-6B C5,C15-methyltransferase: LI98_19275.
Cobalt-precorrin 7 <=> Cobalt-precorrin 8. Cobalt-precorrin 7 + S-Adenosyl-L-methionine <=> Cobalt-precorrin 8 + S-Adenosyl-L-homocysteine (R07775, EC 2.1.1.289). Catalysed by precorrin-6B C5,15-methyltransferase / cobalt-precorrin-6B C5,C15-methyltransferase: LI98_19275.
Cobalt-precorrin 8 <=> Cobyrinate (R05814, EC 5.4.99.60). Catalysed by precorrin-8X/cobalt-precorrin-8 methylmutase: LI98_19245.
Cobyrinate <=> Cob(II)yrinate a,c diamide. Cobyrinate + 2 L-Glutamine + 2 ATP + 2 H2O <=> Cob(II)yrinate a,c diamide + 2 L-Glutamate + 2 ADP + 2 Orthophosphate (R05815, EC 6.3.5.11). Catalysed by cobyrinic acid a,c-diamide synthase: LI98_13030.
(5S,6S)-6-Amino-5-hydroxycyclohexa-1,3-diene-1-carboxylate <=> (1R,6S)-6-Amino-5-oxocyclohex-2-ene-1-carboxylate (R09707, EC 5.3.3.17). Catalysed by trans-2,3-dihydro-3-hydroxyanthranilate isomerase: LI98_33510.
5-Methylphenazine-1-carboxylate <=> Pyocyanine. 5-Methylphenazine-1-carboxylate + NADH + Oxygen <=> Pyocyanine + NAD+ + CO2 + H2O (R11346, EC 1.14.13.218). Catalysed by 5-methylphenazine-1-carboxylate 1-monooxygenase: LI98_19090.
Dolichyl phosphate D-mannose + [Protein]-L-serine <=> (Man)1 (Ser/Thr)1. Dolichyl phosphate D-mannose + [Protein]-L-serine <=> Dolichyl phosphate + G13027 (R07620, EC 2.4.1.109). Catalysed by dolichyl-phosphate-mannose-protein mannosyltransferase: LI98_26930.
5-Aminopentanoate <=> 5-Oxopentanoate. 5-Aminopentanoate + 2-Oxoglutarate <=> 5-Oxopentanoate + L-Glutamate (R02274, EC 2.6.1.48). Catalysed by 4-aminobutyrate aminotransferase / (S)-3-amino-2-methylpropionate transaminase / 5-aminovalerate transaminase: LI98_02885, LI98_14735, LI98_33050.
5-Oxopentanoate <=> Glutarate. 5-Oxopentanoate + NAD+ + H2O <=> Glutarate + NADH + H+ (R02401, EC 1.2.1.20). Catalysed by succinate-semialdehyde dehydrogenase / glutarate-semialdehyde dehydrogenase: LI98_02890, LI98_12390, LI98_14975, LI98_16425, LI98_27390, LI98_29245, LI98_31910, LI98_33130.
(S)-2-Hydroxyglutarate <=> 2-Oxoglutarate. (S)-2-Hydroxyglutarate + Quinone <=> 2-Oxoglutarate + Hydroquinone (R12217, EC 1.1.5.13). Catalysed by (S)-2-hydroxyglutarate dehydrogenase: LI98_06875.
Glutaryl-CoA <=> Crotonoyl-CoA. Glutaryl-CoA + Electron-transferring flavoprotein <=> Crotonoyl-CoA + Reduced electron-transferring flavoprotein + CO2 (R02488, EC 1.3.8.6). Catalysed by glutaryl-CoA dehydrogenase: LI98_12280, LI98_26055, LI98_33055.
L-2-Aminoadipate 6-semialdehyde <=> L-2-Aminoadipate (R13037). Catalysed by L-aminoadipate-semialdehyde dehydrogenase: LI98_08790.
L-2-Aminoadipate <=> 2-Oxoadipate. L-2-Aminoadipate + 2-Oxoglutarate <=> 2-Oxoadipate + L-Glutamate (R01939, EC 2.6.1.39). Catalysed by 2-aminoadipate transaminase: LI98_12415.
Hydroxypyruvate <=> D-Glycerate. D-Glycerate + NAD+ <=> Hydroxypyruvate + NADH + H+ (R01388, EC 1.1.1.26). Catalysed by glyoxylate reductase: LI98_31150.
D-Glycerate <=> 2-Phospho-D-glycerate. D-Glycerate + ATP <=> 2-Phospho-D-glycerate + ADP (R08572, EC 2.7.1.165). Catalysed by glycerate 2-kinase: LI98_12590.
2-Phosphoglycolate <=> Glycolate. 2-Phosphoglycolate + H2O <=> Glycolate + Orthophosphate (R01334, EC 3.1.3.18). Catalysed by phosphoglycolate phosphatase: LI98_21365, LI98_21800.
Glycolate + Oxygen <=> Glyoxylate + Hydrogen peroxide (R00475, EC 1.1.3.15). Catalysed by glycolate dehydrogenase FAD-linked subunit: LI98_01510, LI98_01870, LI98_24915.
Glyoxylate + L-Glutamate <=> 2-Oxoglutarate + Glycine. Glycine + 2-Oxoglutarate <=> Glyoxylate + L-Glutamate (R00372, EC 2.6.1.-). Catalysed by 2-aminoadipate transaminase: LI98_12415.
Glyoxylate <=> Glycine. L-Alanine + Glyoxylate <=> Pyruvate + Glycine (R00369, EC 2.6.1.-). Catalysed by 2-aminoadipate transaminase: LI98_12415.
3-Ketoglutaryl-[acp] methyl ester <=> 3-Hydroxyglutaryl-[acp] methyl ester. 3-Ketoglutaryl-[acp] methyl ester + NADPH + H+ <=> 3-Hydroxyglutaryl-[acp] methyl ester + NADP+ (R10116, EC 1.1.1.100). Catalysed by 3-oxoacyl-[acyl-carrier protein] reductase: LI98_01350, fabG, LI98_03550, LI98_03870, LI98_05760, LI98_10120, LI98_10990, LI98_12630, LI98_19000, LI98_20125, LI98_20650, LI98_20680, LI98_21570, LI98_23925, LI98_23995, LI98_26210, LI98_29730.
3-Ketopimeloyl-[acp] methyl ester <=> 3-Hydroxypimeloyl-[acp] methyl ester. 3-Ketopimeloyl-[acp] methyl ester + NADPH + H+ <=> 3-Hydroxypimeloyl-[acp] methyl ester + NADP+ (R10120, EC 1.1.1.100). Catalysed by 3-oxoacyl-[acyl-carrier protein] reductase: LI98_01350, fabG, LI98_03550, LI98_03870, LI98_05760, LI98_10120, LI98_10990, LI98_12630, LI98_19000, LI98_20125, LI98_20650, LI98_20680, LI98_21570, LI98_23925, LI98_23995, LI98_26210, LI98_29730.
2-Methoxy-6-all-trans-polyprenyl-1,4-benzoquinol <=> 5-Methoxy-2-methyl-3-(all-trans-polyprenyl)benzene-1,4-diol. S-Adenosyl-L-methionine + 2-Methoxy-6-all-trans-polyprenyl-1,4-benzoquinol <=> S-Adenosyl-L-homocysteine + 5-Methoxy-2-methyl-3-(all-trans-polyprenyl)benzene-1,4-diol (R09737, EC 2.1.1.201). Catalysed by demethylmenaquinone methyltransferase / 2-methoxy-6-polyprenyl-1,4-benzoquinol methylase: LI98_05545.
UDP-glucose <=> UDP-glucuronate. UDP-glucose + H2O + 2 NAD+ <=> UDP-glucuronate + 2 NADH + 2 H+ (R00286, EC 1.1.1.22). Catalysed by UDPglucose 6-dehydrogenase: LI98_03375, LI98_29585.
Xylitol <=> D-Xylulose. Xylitol + NAD+ <=> D-Xylulose + NADH + H+ (R01896, EC 1.1.1.14). Catalysed by L-iditol 2-dehydrogenase: LI98_15405, LI98_17940.
D-Xylulose <=> D-Xylulose 5-phosphate. ATP + D-Xylulose <=> ADP + D-Xylulose 5-phosphate (R01639, EC 2.7.1.17). Catalysed by xylulokinase: LI98_15495, LI98_16205, LI98_16225.
2-(1,2-Epoxy-1,2-dihydrophenyl)acetyl-CoA <=> 2-Oxepin-2(3H)-ylideneacetyl-CoA (R09837, EC 5.3.3.18). Catalysed by 2-(1,2-epoxy-1,2-dihydrophenyl)acetyl-CoA isomerase: LI98_11060, LI98_21320, LI98_33480.
3-Oxo-5,6-dehydrosuberyl-CoA <=> 5-Carboxy-2-pentenoyl-CoA. 3-Oxo-5,6-dehydrosuberyl-CoA + CoA <=> 5-Carboxy-2-pentenoyl-CoA + Acetyl-CoA (R09839, EC 2.3.1.223). Catalysed by 2-(1,2-epoxy-1,2-dihydrophenyl)acetyl-CoA isomerase: LI98_11060, LI98_21320, LI98_33480.
5-Carboxy-2-pentenoyl-CoA <=> (3S)-3-Hydroxyadipyl-CoA. 5-Carboxy-2-pentenoyl-CoA + H2O <=> (3S)-3-Hydroxyadipyl-CoA (R06942, EC 4.2.1.17). Catalysed by enoyl-CoA hydratase: LI98_05205, LI98_11580, LI98_15620, LI98_23295, LI98_26105; 3-hydroxyacyl-CoA dehydrogenase / enoyl-CoA hydratase / 3-hydroxybutyryl-CoA epimerase: LI98_28295.
(3S)-3-Hydroxyadipyl-CoA <=> 3-Oxoadipyl-CoA. (3S)-3-Hydroxyadipyl-CoA + NAD+ <=> 3-Oxoadipyl-CoA + NADH + H+ (R06941, EC 1.1.1.157, 1.1.1.35). Catalysed by 3-hydroxybutyryl-CoA dehydrogenase: LI98_04530, LI98_20395, LI98_20420, LI98_20425, LI98_33565; 3-hydroxyacyl-CoA dehydrogenase / enoyl-CoA hydratase / 3-hydroxybutyryl-CoA epimerase: LI98_28295.
3-Oxoadipyl-CoA <=> Succinyl-CoA. Succinyl-CoA + Acetyl-CoA <=> CoA + 3-Oxoadipyl-CoA (R00829, EC 2.3.1.16). Catalysed by acetyl-CoA acyltransferase: LI98_15000, LI98_23915, LI98_25725.
Pyruvate <=> L-Alanine. L-Alanine + 2-Oxoglutarate <=> Pyruvate + L-Glutamate (R00258, EC 2.6.1.2). Catalysed by alanine-synthesizing transaminase: LI98_03415.
5,10-Methylenetetrahydromethanopterin <=> 5-Methyl-5,6,7,8-tetrahydromethanopterin. 5,10-Methylenetetrahydromethanopterin + Reduced coenzyme F420 <=> 5-Methyl-5,6,7,8-tetrahydromethanopterin + Coenzyme F420 (R04464, EC 1.5.98.2). Catalysed by 5,10-methylenetetrahydromethanopterin reductase: LI98_10475, LI98_12230, LI98_17150.
(6Z,9Z,12Z,15Z,18Z,21Z)-Tetracosahexaenoyl-CoA => (2E,6Z,9Z,12Z,15Z,18Z,21Z)-Tetracosaheptaenoyl-CoA. (6Z,9Z,12Z,15Z,18Z,21Z)-Tetracosahexaenoyl-CoA + Oxygen <=> (2E,6Z,9Z,12Z,15Z,18Z,21Z)-Tetracosaheptaenoyl-CoA + Hydrogen peroxide (R07934, EC 1.3.3.6). Catalysed by acyl-CoA oxidase: LI98_22150.
(6Z,9Z,12Z,15Z,18Z)-Tetracosapentaenoyl-CoA => (2E,6Z,9Z,12Z,15Z,18Z)-Tetracosahexaenoyl-CoA. (6Z,9Z,12Z,15Z,18Z)-Tetracosapentaenoyl-CoA + Oxygen <=> (2E,6Z,9Z,12Z,15Z,18Z)-Tetracosahexaenoyl-CoA + Hydrogen peroxide (R07950, EC 1.3.3.6). Catalysed by acyl-CoA oxidase: LI98_22150.
N-Acetyl-L-citrulline <=> L-Citrulline. N-Acetyl-L-citrulline + H2O <=> Acetate + L-Citrulline (R09107, EC 3.5.1.16). Catalysed by acetylornithine deacetylase: LI98_12410, LI98_16915.
Anthraniloyl-CoA <=> 2-Methylquinolin-4-ol. Anthraniloyl-CoA + 2 Malonyl-CoA <=> 2-Methylquinolin-4-ol + 3 CO2 + 3 CoA (R12049, EC 2.3.1.-). Catalysed by acyl carrier protein: LI98_10620, LI98_21450.
Indoleglycerol phosphate <=> Indole. Indoleglycerol phosphate <=> Indole + D-Glyceraldehyde 3-phosphate (R02340, EC 4.2.1.20). Catalysed by tryptophan synthase alpha chain: LI98_16025; tryptophan synthase beta chain: LI98_16020; tryptophan synthase beta chain: LI98_16455.
Acetate <=> Acetyl-CoA. ATP + Acetate + CoA <=> AMP + Diphosphate + Acetyl-CoA (R00235, EC 6.2.1.1). Catalysed by acetyl-CoA synthetase: LI98_03560, LI98_19810, LI98_27950, LI98_30565.
L-Gulonate <=> L-Gulono-1,4-lactone. L-Gulono-1,4-lactone + H2O <=> L-Gulonate (R02933, EC 3.1.1.17). Catalysed by gluconolactonase: LI98_06345.
2-Amino-3-carboxymuconate semialdehyde <=> 2-Aminomuconate semialdehyde. 2-Amino-3-carboxymuconate semialdehyde <=> 2-Aminomuconate semialdehyde + CO2 (R04323, EC 4.1.1.45). Catalysed by aminocarboxymuconate-semialdehyde decarboxylase: LI98_32075.
2-Oxo-3-hydroxy-4-phosphobutanoate <=> O-Phospho-4-hydroxy-L-threonine. O-Phospho-4-hydroxy-L-threonine + 2-Oxoglutarate <=> 2-Oxo-3-hydroxy-4-phosphobutanoate + L-Glutamate (R05085, EC 2.6.1.52). Catalysed by phosphoserine aminotransferase: LI98_28115.
Pyridoxine phosphate <=> Pyridoxal phosphate. Pyridoxine phosphate + Oxygen <=> Hydrogen peroxide + Pyridoxal phosphate (R00278, EC 1.4.3.5). Catalysed by pyridoxamine 5'-phosphate oxidase: LI98_28070.
L-4-Hydroxyphenylglycine + L-Arginine + L-Serine <=> Nocardicin G. 5 ATP + 3 L-4-Hydroxyphenylglycine + L-Arginine + L-Serine + H2O <=> 5 AMP + 5 Diphosphate + Nocardicin G + L-4-Hydroxyphenylglycyl-L-arginine (R10880). Catalysed by MbtH protein: LI98_00080, LI98_22310.
Thiamin monophosphate <=> Thiamine. Thiamin monophosphate + H2O <=> Thiamine + Orthophosphate (R02135, EC 3.1.3.1, 3.1.3.100). Catalysed by alkaline phosphatase: LI98_05015, LI98_11405; ribosome biogenesis GTPase / thiamine phosphate phosphatase: LI98_09430.
2-trans,6-trans-Farnesal <=> Farnesoic acid. 2-trans,6-trans-Farnesal + NAD+ + H2O <=> Farnesoic acid + NADH + H+ (R08146, EC 1.2.1.3). Catalysed by aldehyde dehydrogenase (NAD+): LI98_01550, LI98_01635, LI98_02255, LI98_11145, LI98_12705, LI98_14340, LI98_16865, LI98_23745, LI98_28985.
Maleic acid <=> Fumarate (R01087, EC 5.2.1.1). Catalysed by maleate isomerase: LI98_06575, LI98_12425, LI98_19845, LI98_22810.
L-Threonine <=> 2-Oxobutanoate. L-Threonine <=> 2-Oxobutanoate + Ammonia (R00996, EC 4.3.1.19). Catalysed by threonine dehydratase: LI98_15835.
S-Adenosyl-L-homocysteine <=> S-Ribosyl-L-homocysteine. S-Adenosyl-L-homocysteine + H2O <=> S-Ribosyl-L-homocysteine + Adenine (R00194, EC 3.2.2.9). Catalysed by adenosylhomocysteine nucleosidase: LI98_08750.
Sedoheptulose 7-phosphate <=> D-glycero-beta-D-manno-Heptose 7-phosphate (R05645, EC 5.3.1.28). Catalysed by D-sedoheptulose 7-phosphate isomerase: LI98_13470.
Homogentisate <=> 4-Maleylacetoacetate. Homogentisate + Oxygen <=> 4-Maleylacetoacetate (R02519, EC 1.13.11.5). Catalysed by homogentisate 1,2-dioxygenase: LI98_10345.
Propanoyl-CoA <=> Propenoyl-CoA. Propanoyl-CoA + Oxygen <=> Propenoyl-CoA + Hydrogen peroxide (R12356, EC 1.3.3.6). Catalysed by acyl-CoA oxidase: LI98_22150.
3-Oxopropanoate <=> Acetyl-CoA. 3-Oxopropanoate + CoA + NAD+ <=> Acetyl-CoA + CO2 + NADH + H+ (R00705, EC 1.2.1.18, 1.2.1.27). Catalysed by malonate-semialdehyde dehydrogenase (acetylating) / methylmalonate-semialdehyde dehydrogenase: LI98_07485, LI98_12190.
3-Oxopropanoate <=> Acetyl-CoA. 3-Oxopropanoate + CoA + NADP+ <=> Acetyl-CoA + CO2 + NADPH + H+ (R00706, EC 1.2.1.18). Catalysed by malonate-semialdehyde dehydrogenase (acetylating) / methylmalonate-semialdehyde dehydrogenase: LI98_07485, LI98_12190.
Cyclohexane-1-carboxylate <=> Cyclohexane-1-carbonyl-CoA. Cyclohexane-1-carboxylate + CoA + ATP <=> Cyclohexane-1-carbonyl-CoA + AMP + Diphosphate (R05620, EC 6.2.1.-). Catalysed by cyclohexanecarboxylate-CoA ligase: LI98_20405.
2-Hydroxycyclohexane-1-carbonyl-CoA <=> 2-Oxocyclohexane-1-carbonyl-CoA. 2-Hydroxycyclohexane-1-carbonyl-CoA + NAD+ <=> 2-Oxocyclohexane-1-carbonyl-CoA + NADH + H+ (R05582, EC 1.1.1.-). Catalysed by 2-hydroxycyclohexanecarboxyl-CoA dehydrogenase: LI98_01475, LI98_02610, LI98_12690, LI98_21680, LI98_23750, LI98_29515, LI98_32330.
L-Ribulose 5-phosphate <=> D-Xylulose 5-phosphate (R05850, EC 5.1.3.4). Catalysed by L-ribulose-5-phosphate 4-epimerase: LI98_08560.
Acetoacetate <=> (R)-3-Hydroxybutanoate. (R)-3-Hydroxybutanoate + NAD+ <=> Acetoacetate + NADH + H+ (R01361, EC 1.1.1.30). Catalysed by 3-hydroxybutyrate dehydrogenase: LI98_29805.
L-Serine <=> Pyruvate. L-Serine <=> Pyruvate + Ammonia (R00220, EC 4.3.1.17, 4.3.1.19). Catalysed by L-serine dehydratase: LI98_17125; threonine dehydratase: LI98_15835.
3-Aminopropanal <=> beta-Alanine. 3-Aminopropanal + NAD+ + H2O <=> beta-Alanine + NADH + H+ (R00904, EC 1.2.1.3). Catalysed by aldehyde dehydrogenase (NAD+): LI98_01550, LI98_01635, LI98_02255, LI98_11145, LI98_12705, LI98_14340, LI98_16865, LI98_23745, LI98_28985.
8-Amino-7-(carboxyamino)nonanoate <=> Dethiobiotin. 8-Amino-7-(carboxyamino)nonanoate + ATP <=> Dethiobiotin + ADP + Orthophosphate (R12934, EC 6.3.3.3). Catalysed by dethiobiotin synthetase: LI98_15870.
D-Glucose 1-phosphate <=> CDP-glucose. CTP + D-Glucose 1-phosphate <=> Diphosphate + CDP-glucose (R00956, EC 2.7.7.33). Catalysed by glucose-1-phosphate cytidylyltransferase: LI98_29570.
UDP-N-acetyl-alpha-D-glucosamine <=> UDP-N-acetyl-2-amino-2-deoxy-D-glucuronate. UDP-N-acetyl-alpha-D-glucosamine + 2 NAD+ + H2O <=> UDP-N-acetyl-2-amino-2-deoxy-D-glucuronate + 2 NADH + 2 H+ (R00421, EC 1.1.1.136). Catalysed by UDP-N-acetyl-D-glucosamine dehydrogenase: LI98_02355.
1D-myo-Inositol 3-phosphate <=> myo-Inositol. 1D-myo-Inositol 3-phosphate + H2O <=> myo-Inositol + Orthophosphate (R01187, EC 3.1.3.25). Catalysed by myo-inositol-1(or 4)-monophosphatase: LI98_13735, LI98_15505, LI98_15970.
L-Arginine <=> Agmatine. L-Arginine <=> Agmatine + CO2 (R00566, EC 4.1.1.19). Catalysed by arginine decarboxylase: LI98_01330.
Putrescine <=> gamma-L-Glutamylputrescine. ATP + L-Glutamate + Putrescine <=> ADP + Orthophosphate + gamma-L-Glutamylputrescine (R07414, EC 6.3.1.11). Catalysed by gamma-glutamylputrescine synthase: LI98_19020.
sn-Glycerol 3-phosphate <=> 1-Acyl-sn-glycerol 3-phosphate. sn-Glycerol 3-phosphate + Acyl-CoA <=> 1-Acyl-sn-glycerol 3-phosphate + CoA (R00851, EC 2.3.1.15). Catalysed by glycerol-3-phosphate O-acyltransferase: LI98_23265.
1-Acyl-sn-glycerol 3-phosphate <=> Phosphatidate. Phosphatidate + CoA <=> 1-Acyl-sn-glycerol 3-phosphate + Acyl-CoA (R02241, EC 2.3.1.51). Catalysed by 1-acyl-sn-glycerol-3-phosphate acyltransferase: LI98_21070.
1,2-Diacyl-sn-glycerol <=> Triacylglycerol. Triacylglycerol + CoA <=> 1,2-Diacyl-sn-glycerol + Acyl-CoA (R02251, EC 2.3.1.20). Catalysed by wax synthase / diacylglycerol O-acyltransferase: LI98_01455, LI98_09395, LI98_19565, LI98_19625, LI98_21310, LI98_23275, LI98_25935, LI98_31270; diacylglycerol O-acyltransferase / trehalose O-mycolyltransferase / mycolyltransferase Ag85: LI98_10360, LI98_17825, LI98_31635, LI98_31640, LI98_32545.
2,5-Dioxopentanoate <=> 2-Oxoglutarate. 2,5-Dioxopentanoate + NADP+ + H2O <=> 2-Oxoglutarate + NADPH + H+ (R00264, EC 1.2.1.26, 1.2.1.3). Catalysed by aldehyde dehydrogenase (NAD+): LI98_01550, LI98_01635, LI98_02255, LI98_11145, LI98_12705, LI98_14340, LI98_16865, LI98_23745, LI98_28985; 2,5-dioxopentanoate dehydrogenase: LI98_30345.
Ectoine <=> N(alpha)-Acetyl-L-2,4-diaminobutyrate. Ectoine + H2O <=> N(alpha)-Acetyl-L-2,4-diaminobutyrate (R09800, EC 3.5.4.44). Catalysed by ectoine hydrolase: LI98_12420.
Sedoheptulose 7-phosphate <=> D-glycero-alpha-D-manno-Heptose 7-phosphate (R09769, EC 5.3.1.28). Catalysed by D-sedoheptulose 7-phosphate isomerase: LI98_13470.
1,6-Anhydro-N-acetyl-beta-muramate <=> N-Acetylmuramic acid 6-phosphate. ATP + 1,6-Anhydro-N-acetyl-beta-muramate + H2O <=> ADP + N-Acetylmuramic acid 6-phosphate (R12755, EC 2.7.1.170). Catalysed by anhydro-N-acetylmuramic acid kinase: LI98_00955.
1-Acylglycerol <=> Glycerol. 1-Acylglycerol + H2O <=> Glycerol + Fatty acid (R01351, EC 3.1.1.23). Catalysed by acylglycerol lipase: LI98_01105.
L-Arogenate <=> L-Phenylalanine. L-Arogenate <=> L-Phenylalanine + H2O + CO2 (R00691, EC 4.2.1.51, 4.2.1.91). Catalysed by cyclohexadienyl dehydratase: LI98_17135; prephenate dehydratase: LI98_31735.
L-Glutamate 5-semialdehyde <=> L-Glutamate. L-Glutamate 5-semialdehyde + NADP+ + H2O <=> L-Glutamate + NADPH + H+ (R13148, EC 1.2.1.88). Catalysed by 1-pyrroline-5-carboxylate dehydrogenase: LI98_25315.
Betaine aldehyde <=> Betaine. Betaine aldehyde + NAD+ + H2O <=> Betaine + NADH + 2 H+ (R02565, EC 1.2.1.8). Catalysed by betaine-aldehyde dehydrogenase: LI98_08320.
Betaine aldehyde <=> Betaine. Betaine aldehyde + NADP+ + H2O <=> Betaine + NADPH + 2 H+ (R02566, EC 1.2.1.8). Catalysed by betaine-aldehyde dehydrogenase: LI98_08320.
Hexadecanoic acid <=> Palmitoyl-CoA. ATP + Hexadecanoic acid + CoA <=> AMP + Palmitoyl-CoA + Diphosphate (R01280, EC 6.2.1.3). Catalysed by long-chain-fatty-acid---CoA ligase: LI98_21095.
